KBase model GCF_000317575.1: Peptidoglycan biosynthesis
Organism: Stanieria cyanosphaera PCC 7437
7 reactions and 5 genes.
The model file names no subsystems; reactions are grouped by the subsystem or pathway that their identifiers have in BiGG, VMH, KEGG or MetaCyc, so a group may be only a fragment of its pathway.

reaction | equation | compartment | EC | gene rule | PMID
rxn03901_c0: Undecaprenyl-diphosphate phosphohydrolase | H2O + Bactoprenyl diphosphate => Phosphate + 2 H+ + Undecaprenylphosphate | cytosol | 3.6.1.27 | STA7437_RS15115 | -
rxn03903_c0: UDPMurAc(oyl-L-Ala-D-gamma-Glu-L-Lys-D-Ala-D-Ala):undecaprenyl-phosphate phospho-N-acetylmuramoyl-pentapeptide-transferase | Undecaprenylphosphate + UDPMurAc(oyl-L-Ala-D-gamma-Glu-L-Lys-D-Ala-D-Ala) <=> UMP + MurAc(oyl-L-Ala-D-gamma-Glu-L-Lys-D-Ala-D-Ala)-diphospho- undecaprenol | cytosol | 2.7.8.13 | STA7437_RS08365 | -
rxn03904_c0: UDP-N-acetylmuramoyl-L-alanyl-gamma-D-glutamyl-meso-2,6-diaminopimeloyl-D-alanyl-D-alanine:undecaprenyl-phosphate phospho-N-acetylmuramoyl-pentapeptide-transferase | Undecaprenylphosphate + UDP-N-acetylmuramoyl-L-alanyl-D-glutamyl-6-carboxy-L-lysyl-D-alanyl- D-alanine <=> UMP + Undecaprenyl-diphospho-N-acetylmuramoyl-L-alanyl-D-glutamyl-meso-2-6-diaminopimeloyl-D-alanyl-D-alanine | cytosol | 2.7.8.13 | STA7437_RS08365 | -
rxn03408_c0: UDP-N-acetyl-D-glucosamine:undecaprenyl-diphospho-N-acetylmuramoyl-L-alanyl-gamma-D-glutamyl-meso-2,6-diaminopimeloyl-D-alanyl-D-alanine 4-beta-N-acetylglucosaminlytransferase | UDP-N-acetylglucosamine + Undecaprenyl-diphospho-N-acetylmuramoyl-L-alanyl-D-glutamyl-meso-2-6-diaminopimeloyl-D-alanyl-D-alanine <=> UDP + Undecaprenyl-diphospho-N-acetylmuramoyl--N-acetylglucosamine-L-ala-D-glu-meso-2-6-diaminopimeloyl-D-ala-D-ala | cytosol | 2.4.1.227 | STA7437_RS13570 | -
rxn03409_c0: Undecaprenyl-diphospho-N-acetylmuramoyl-(N-acetylglucosamine)- | ATP + NH3 + Undecaprenyl-diphospho-N-acetylmuramoyl--N-acetylglucosamine-L-ala-D-glu-meso-2-6-diaminopimeloyl-D-ala-D-ala => ADP + Phosphate + H+ + Undecaprenyl-diphospho-N-acetylmuramoyl-(N-acetylglucosamine)-L-alanyl-D-glutaminyl-meso-2,6-diaminopimeloyl-D-alanyl-D-alanine | cytosol | 6.3.1.2 | STA7437_RS09440 and STA7437_RS15620 | -
rxn03933_c0: UDP-N-acetyl-D-glucosamine:N-acetyl-alpha-D-muramyl(oyl-L-Ala-gamma-D-Glu-L-Lys-D-Ala-D-Ala)-diphosphoundecaprenol 4-beta-N-acetylglucosaminlytransferase | UDP-N-acetylglucosamine + MurAc(oyl-L-Ala-D-gamma-Glu-L-Lys-D-Ala-D-Ala)-diphospho- undecaprenol <=> UDP + Undecaprenyl-diphospho-N-acetylmuramoyl-(N-acetylglucosamine)-L-alanyl-gamma-D-glutamyl-L-lysyl-D-alanyl-D-alanine | cytosol | 2.4.1.227 | STA7437_RS13570 | -
rxn03407_c0: Undecaprenyl-diphospho-N-acetylmuramoyl-(N-acetylglucosamine)-L-alanyl-gamma-D-glutamyl-L-lysyl-D-alanyl-D-alanine:ammonia ligase (ADP-forming) | ATP + NH3 + Undecaprenyl-diphospho-N-acetylmuramoyl-(N-acetylglucosamine)-L-alanyl-gamma-D-glutamyl-L-lysyl-D-alanyl-D-alanine => ADP + Phosphate + H+ + Undecaprenyl-diphospho-N-acetylmuramoyl-(N-acetylglucosamine)-L-alanyl-D-isoglutaminyl-L-lysyl-D-alanyl-D-alanine | cytosol | 6.3.5.- | STA7437_RS09440 and STA7437_RS15620 | -